One subsystem of AGORA2 Escherichia coli str K 12 substr MG1655star, a genome-scale metabolic model of Escherichia coli str K 12 substr MG1655star, version 2.01: 13 reactions and 11 genes.

1. adenylsuccinate lyase, EC 4.3.2.2
   N6-(1,2-Dicarboxyethyl)-AMP ⇌ AMP + Fumarate  (cytosol)
   Genes: TAGB_RS05670
   Rhea 16856; KEGG R01083; MetaNetX MNXR95493

2. adenylosuccinate lyase, EC 4.3.2.2
   (S)-2-[5-Amino-1-(5-phospho-D-ribosyl)imidazole-4-carboxamido]succinate ⇌ 5-Amino-1-(5-Phospho-D-ribosyl)imidazole-4-carboxamide + Fumarate  (cytosol)
   Genes: TAGB_RS05670
   MetaNetX MNXR95494

3. Phosphoribosylaminoimidazolecarboxamide Formyltransferase, EC 2.1.2.3
   10-Formyltetrahydrofolate + 5-Amino-1-(5-Phospho-D-ribosyl)imidazole-4-carboxamide ⇌ 5-Formamido-1-(5-phospho-D-ribosyl)imidazole-4-carboxamide + 5,6,7,8-Tetrahydrofolate  (cytosol)
   Genes: 879462.4.4039_12.peg
   Rhea 22195; KEGG R04560; MetaNetX MNXR95639

4. IMP Cyclohydrolase, EC 2.1.2.3, 3.5.4.10
   H2O + IMP ⇌ 5-Formamido-1-(5-phospho-D-ribosyl)imidazole-4-carboxamide  (cytosol)
   Genes: 879462.4.4039_12.peg
   Rhea 18448; KEGG R01127; MetaNetX MNXR100783

5. Glutamine Phosphoribosyldiphosphate Amidotransferase, EC 2.4.2.14
   L-glutamine + H2O + 5-Phospho-alpha-D-ribose 1-diphosphate → L-glutamate + Diphosphate + 5-Phospho-beta-D-ribosylamine  (cytosol)
   Genes: 879462.4.2344.peg
   Rhea 14908; KEGG R01072; MetaNetX MNXR100287

6. phosphoribosylglycinamide synthetase, EC 6.3.4.13
   ATP + Glycine + 5-Phospho-beta-D-ribosylamine → ADP + N1-(5-Phospho-D-ribosyl)glycinamide + H+ + phosphate  (cytosol)
   Genes: 879462.4.4038.peg
   MetaNetX MNXR69784

7. phosphoribosylglycinamide formyltransferase, irreversible, EC 2.1.2.2
   10-Formyltetrahydrofolate + N1-(5-Phospho-D-ribosyl)glycinamide → N2-Formyl-N1-(5-phospho-D-ribosyl)glycinamide + H+ + 5,6,7,8-Tetrahydrofolate  (cytosol)
   Genes: 879462.4.2533_3.peg
   MetaNetX MNXR2551

8. Phosphoribosylformylglycinamidine Synthase, EC 6.3.5.3
   ATP + N2-Formyl-N1-(5-phospho-D-ribosyl)glycinamide + L-glutamine + H2O → ADP + 2-(Formamido)-N1-(5-phospho-D-ribosyl)acetamidine + L-glutamate + H+ + phosphate  (cytosol)
   Genes: 879462.4.2594_5_6.peg or 879462.4.2594_5_6.peg
   MetaNetX MNXR103165

9. phosphoribosylaminoimidazole synthase, EC 6.3.3.1
   ATP + 2-(Formamido)-N1-(5-phospho-D-ribosyl)acetamidine → ADP + 5-amino-1-(5-phospho-D-ribosyl)imidazole + 2 H+ + phosphate  (cytosol)
   Genes: 879462.4.2532_8.peg
   MetaNetX MNXR103157

10. Phosphoribosylaminoimidazole carboxylase, EC 4.1.1.21
   5-amino-1-(5-phospho-D-ribosyl)imidazole + ATP + Bicarbonate → 5-amino-1-(5-phospho-D-ribosyl)imidazole-4-carboxylate + ADP + H+ + phosphate  (cytosol)
   Genes: 879462.4.519_15.peg
   MetaNetX MNXR79878

11. phosphoribosylaminoimidazolesuccinocarboxamide synthase, EC 6.3.2.6
   5-amino-1-(5-phospho-D-ribosyl)imidazole-4-carboxylate + L-aspartate + ATP → (S)-2-[5-Amino-1-(5-phospho-D-ribosyl)imidazole-4-carboxamido]succinate + ADP + H+ + phosphate  (cytosol)
   Genes: 879462.4.2508_10.peg
   MetaNetX MNXR103158

12. GAR transformylase-T, EC 2.1.2.-
   ATP + Formate + N1-(5-Phospho-D-ribosyl)glycinamide → ADP + N2-Formyl-N1-(5-phospho-D-ribosyl)glycinamide + H+ + phosphate  (cytosol)
   Genes: TAGB_RS09325
   MetaNetX MNXR2552

13. Insosine Kinase, EC 2.7.1.73
   ATP + Inosine → ADP + H+ + IMP  (cytosol)
   Genes: TAGB_RS02375
   Rhea 21143; KEGG R01131; MetaNetX MNXR100845

Subsystem: Purine synthesis